Cardiolipin Biosynthesis CL(22:5(4Z,7Z,10Z,13Z,16Z)/22:6(4Z,7Z,10Z,13Z,16Z,19Z)/22:5(7Z,10Z,13Z,16Z,19Z)/22:5(7Z,10Z,13Z,16Z,19Z)) (SMP0080224, PW081240)

Organism: Bos taurus
Category: Metabolic

Reactions and transport
1. NADH + Dihydroxyacetone phosphate + Hydrogen Ion => NAD + Glycerol 3-phosphate; catalyst: Glycerol-3-phosphate dehydrogenase [NAD(+)], cytoplasmic (GPD1)
2. Osbondoyl-CoA + Glycerol 3-phosphate => Coenzyme A + LPA(22:5(4Z,7Z,10Z,13Z,16Z)/0:0); catalyst: Dihydroxyacetone phosphate acyltransferase (GNPAT)
3. Docosahexaenoyl-CoA + LPA(22:5(4Z,7Z,10Z,13Z,16Z)/0:0) => Coenzyme A + PA(22:5(4Z,7Z,10Z,13Z,16Z)/22:6(4Z,7Z,10Z,13Z,16Z,19Z)); catalyst: 1-acyl-sn-glycerol-3-phosphate acyltransferase delta (AGPAT4)
4. Transport: PA(22:5(4Z,7Z,10Z,13Z,16Z)/22:6(4Z,7Z,10Z,13Z,16Z,19Z)) [Mitochondrial Outer Membrane] => PA(22:5(4Z,7Z,10Z,13Z,16Z)/22:6(4Z,7Z,10Z,13Z,16Z,19Z)) [Mitochondrial Inner Membrane]
5. Cytidine triphosphate + PA(22:5(4Z,7Z,10Z,13Z,16Z)/22:6(4Z,7Z,10Z,13Z,16Z,19Z)) => Pyrophosphate + CDP-DG(22:5(4Z,7Z,10Z,13Z,16Z)/22:6(4Z,7Z,10Z,13Z,16Z,19Z)); catalyst: Phosphatidate cytidylyltransferase 2 (CDS2); EC 2.7.7.41
6. CDP-DG(22:5(4Z,7Z,10Z,13Z,16Z)/22:6(4Z,7Z,10Z,13Z,16Z,19Z)) + Glycerol 3-phosphate => Cytidine monophosphate + PGP(22:5(4Z,7Z,10Z,13Z,16Z)/22:6(4Z,7Z,10Z,13Z,16Z,19Z)); catalyst: CDP-diacylglycerol--glycerol-3-phosphate 3-phosphatidyltransferase, mitochondrial (PGS1); EC 2.7.8.5
7. Water + PGP(22:5(4Z,7Z,10Z,13Z,16Z)/22:6(4Z,7Z,10Z,13Z,16Z,19Z)) => PG(22:5(4Z,7Z,10Z,13Z,16Z)/22:6(4Z,7Z,10Z,13Z,16Z,19Z)) + Phosphate; catalyst: Protein tyrosine phosphatase, mitochondrial 1 (PTPMT1)
8. PG(22:5(4Z,7Z,10Z,13Z,16Z)/22:6(4Z,7Z,10Z,13Z,16Z,19Z)) + CDP-DG(22:5(7Z,10Z,13Z,16Z,19Z)/22:5(7Z,10Z,13Z,16Z,19Z)) => Cytidine monophosphate + CL(22:5(4Z,7Z,10Z,13Z,16Z)/22:6(4Z,7Z,10Z,13Z,16Z,19Z)/22:5(7Z,10Z,13Z,16Z,19Z)/22:5(7Z,10Z,13Z,16Z,19Z)); catalyst: CRLS1 protein (CRLS1)

Linked pathways
Glycolysis via Dihydroxyacetone phosphate

Proteins
Glycerol-3-phosphate dehydrogenase [NAD(+)], cytoplasmic (GPD1, Q5EA88); Phosphatidate cytidylyltransferase 2 (CDS2, A0JNC1); Dihydroxyacetone phosphate acyltransferase (GNPAT, A4IF87); CDP-diacylglycerol--glycerol-3-phosphate 3-phosphatidyltransferase, mitochondrial (PGS1, Q2KJ28); CRLS1 protein (CRLS1, A5PJS7); Protein tyrosine phosphatase, mitochondrial 1 (PTPMT1, Q2NKZ7); 1-acyl-sn-glycerol-3-phosphate acyltransferase delta (AGPAT4, Q5E9R2)

Metabolites
CDP-DG(22:5(4Z,7Z,10Z,13Z,16Z)/22:6(4Z,7Z,10Z,13Z,16Z,19Z)); CDP-DG(22:5(7Z,10Z,13Z,16Z,19Z)/22:5(7Z,10Z,13Z,16Z,19Z)); CL(22:5(4Z,7Z,10Z,13Z,16Z)/22:6(4Z,7Z,10Z,13Z,16Z,19Z)/22:5(7Z,10Z,13Z,16Z,19Z)/22:5(7Z,10Z,13Z,16Z,19Z)); Coenzyme A; Cytidine monophosphate; Cytidine triphosphate; Dihydroxyacetone phosphate; Docosahexaenoyl-CoA; Glycerol 3-phosphate; Hydrogen Ion; LPA(22:5(4Z,7Z,10Z,13Z,16Z)/0:0); NAD; NADH; Osbondoyl-CoA; PA(22:5(4Z,7Z,10Z,13Z,16Z)/22:6(4Z,7Z,10Z,13Z,16Z,19Z)); PG(22:5(4Z,7Z,10Z,13Z,16Z)/22:6(4Z,7Z,10Z,13Z,16Z,19Z)); PGP(22:5(4Z,7Z,10Z,13Z,16Z)/22:6(4Z,7Z,10Z,13Z,16Z,19Z)); Phosphate; Pyrophosphate; Water

Summary
Cardiolipin (CL) is an important component of the inner mitochondrial membrane where it constitutes about 20% of the total lipid composition. It is essential for the optimal function of numerous enzymes that are involved in mitochondrial energy metabolism. (Wikipedia) Cardiolipin biosynthesis occurs mainly in the mitochondria, but there also exists an alternative synthesis route for CDP-diacylglycerol that takes place in the endoplasmic reticulum. This second route may supplement this pathway. All membrane-localized enzymes are coloured dark green in the image. First, dihydroxyacetone phosphate (or glycerone phosphate) from glycolysis is used by the cytosolic enzyme glycerol-3-phosphate dehydrogenase [NAD(+)] to synthesize sn-glycerol 3-phosphate. Second, the mitochondrial outer membrane enzyme glycerol-3-phosphate acyltransferase esterifies an acyl-group to the sn-1 position of sn-glycerol 3-phosphate to form 1-acyl-sn-glycerol 3-phosphate (lysophosphatidic acid or LPA). Third, the enzyme 1-acyl-sn-glycerol-3-phosphate acyltransferase converts LPA into phosphatidic acid (PA or 1,2-diacyl-sn-glycerol 3-phosphate) by esterifying an acyl-group to the sn-2 position of the glycerol backbone. PA is then transferred to the inner mitochondrial membrane to continue cardiolipin synthesis. Fourth, magnesium-dependent phosphatidate cytidylyltransferase catalyzes the conversion of PA into CDP-diacylglycerol. Fifth, CDP-diacylglycerol--glycerol-3-phosphate 3-phosphatidyltransferase synthesizes phosphatidylglycerophosphate (PGP). Sixth, phosphatidylglycerophosphatase and protein-tyrosine phosphatase dephosphorylates PGP to form phosphatidylglycerol (PG). Last, cardiolipin synthase catalyzes the synthesis of cardiolipin by transferring a phosphatidyl group from a second CDP-diacylglycerol to PG. It requires a divalent metal cation cofactor.